Carnitine O-palmitoyltransferase 1, muscle isoform (gene CPT1B, UniProt Q92523, HMDBP00308, locus 22q13.33); also called CPT I, CPT1-M, CPTI-M, Carnitine O-palmitoyltransferase I, muscle isoform, Carnitine palmitoyltransferase 1B, Carnitine palmitoyltransferase I-like protein (part 10 of 26)

Organism: Homo sapiens

Associated metabolites:
TG(14:1(9Z)/20:0/22:2(13Z,16Z)); TG(14:1(9Z)/20:0/22:4(7Z,10Z,13Z,16Z)); TG(14:1(9Z)/20:0/22:5(4Z,7Z,10Z,13Z,16Z)); TG(14:1(9Z)/20:0/18:3(9Z,12Z,15Z)); TG(14:1(9Z)/20:0/18:4(6Z,9Z,12Z,15Z)); TG(14:1(9Z)/20:0/20:4(8Z,11Z,14Z,17Z)); TG(14:1(9Z)/20:0/20:5(5Z,8Z,11Z,14Z,17Z)); TG(14:1(9Z)/20:0/22:5(7Z,10Z,13Z,16Z,19Z)); TG(14:1(9Z)/20:0/22:6(4Z,7Z,10Z,13Z,16Z,19Z)); TG(14:1(9Z)/20:0/O-18:0); TG(14:1(9Z)/22:0/14:1(9Z)); TG(14:1(9Z)/22:0/16:1(9Z)); TG(14:1(9Z)/22:0/18:1(11Z)); TG(14:1(9Z)/22:0/18:1(9Z)); TG(14:1(9Z)/22:0/20:1(11Z)); TG(14:1(9Z)/22:0/20:3(5Z,8Z,11Z)); TG(14:1(9Z)/22:0/22:1(13Z)); TG(14:1(9Z)/22:0/24:1(15Z)); TG(14:1(9Z)/22:0/18:2(9Z,12Z)); TG(14:1(9Z)/22:0/18:3(6Z,9Z,12Z)); TG(14:1(9Z)/22:0/20:2n6); TG(14:1(9Z)/22:0/20:3n6); TG(14:1(9Z)/22:0/20:4(5Z,8Z,11Z,14Z)); TG(14:1(9Z)/22:0/22:2(13Z,16Z)); TG(14:1(9Z)/22:0/22:4(7Z,10Z,13Z,16Z)); TG(14:1(9Z)/22:0/22:5(4Z,7Z,10Z,13Z,16Z)); TG(14:1(9Z)/22:0/18:3(9Z,12Z,15Z)); TG(14:1(9Z)/22:0/18:4(6Z,9Z,12Z,15Z)); TG(14:1(9Z)/22:0/20:4(8Z,11Z,14Z,17Z)); TG(14:1(9Z)/22:0/20:5(5Z,8Z,11Z,14Z,17Z)); TG(14:1(9Z)/22:0/22:5(7Z,10Z,13Z,16Z,19Z)); TG(14:1(9Z)/22:0/22:6(4Z,7Z,10Z,13Z,16Z,19Z)); TG(14:1(9Z)/22:0/O-18:0); TG(14:1(9Z)/24:0/14:1(9Z)); TG(14:1(9Z)/24:0/16:1(9Z)); TG(14:1(9Z)/24:0/18:1(11Z)); TG(14:1(9Z)/24:0/18:1(9Z)); TG(14:1(9Z)/24:0/20:1(11Z)); TG(14:1(9Z)/24:0/20:3(5Z,8Z,11Z)); TG(14:1(9Z)/24:0/22:1(13Z)); TG(14:1(9Z)/24:0/24:1(15Z)); TG(14:1(9Z)/24:0/18:2(9Z,12Z)); TG(14:1(9Z)/24:0/18:3(6Z,9Z,12Z)); TG(14:1(9Z)/24:0/20:2n6); TG(14:1(9Z)/24:0/20:3n6); TG(14:1(9Z)/24:0/20:4(5Z,8Z,11Z,14Z)); TG(14:1(9Z)/24:0/22:2(13Z,16Z)); TG(14:1(9Z)/24:0/22:4(7Z,10Z,13Z,16Z)); TG(14:1(9Z)/24:0/22:5(4Z,7Z,10Z,13Z,16Z)); TG(14:1(9Z)/24:0/18:3(9Z,12Z,15Z)); TG(14:1(9Z)/24:0/18:4(6Z,9Z,12Z,15Z)); TG(14:1(9Z)/24:0/20:4(8Z,11Z,14Z,17Z)); TG(14:1(9Z)/24:0/20:5(5Z,8Z,11Z,14Z,17Z)); TG(14:1(9Z)/24:0/22:5(7Z,10Z,13Z,16Z,19Z)); TG(14:1(9Z)/24:0/22:6(4Z,7Z,10Z,13Z,16Z,19Z)); TG(14:1(9Z)/24:0/O-18:0); TG(14:1(9Z)/14:1(9Z)/14:1(9Z)); TG(14:1(9Z)/14:1(9Z)/16:1(9Z)); TG(14:1(9Z)/14:1(9Z)/18:1(11Z)); TG(14:1(9Z)/14:1(9Z)/18:1(9Z)); TG(14:1(9Z)/14:1(9Z)/20:1(11Z)); TG(14:1(9Z)/14:1(9Z)/20:3(5Z,8Z,11Z)); TG(14:1(9Z)/14:1(9Z)/22:1(13Z)); TG(14:1(9Z)/14:1(9Z)/24:1(15Z)); TG(14:1(9Z)/14:1(9Z)/18:2(9Z,12Z)); TG(14:1(9Z)/14:1(9Z)/18:3(6Z,9Z,12Z)); TG(14:1(9Z)/14:1(9Z)/20:2n6); TG(14:1(9Z)/14:1(9Z)/20:3n6); TG(14:1(9Z)/14:1(9Z)/20:4(5Z,8Z,11Z,14Z)); TG(14:1(9Z)/14:1(9Z)/22:2(13Z,16Z)); TG(14:1(9Z)/14:1(9Z)/22:4(7Z,10Z,13Z,16Z)); TG(14:1(9Z)/14:1(9Z)/22:5(4Z,7Z,10Z,13Z,16Z)); TG(14:1(9Z)/14:1(9Z)/18:3(9Z,12Z,15Z)); TG(14:1(9Z)/14:1(9Z)/18:4(6Z,9Z,12Z,15Z)); TG(14:1(9Z)/14:1(9Z)/20:4(8Z,11Z,14Z,17Z)); TG(14:1(9Z)/14:1(9Z)/20:5(5Z,8Z,11Z,14Z,17Z)); TG(14:1(9Z)/14:1(9Z)/22:5(7Z,10Z,13Z,16Z,19Z)); TG(14:1(9Z)/14:1(9Z)/22:6(4Z,7Z,10Z,13Z,16Z,19Z)); TG(14:1(9Z)/14:1(9Z)/O-18:0); TG(14:1(9Z)/16:1(9Z)/14:1(9Z)); TG(14:1(9Z)/16:1(9Z)/16:1(9Z)); TG(14:1(9Z)/16:1(9Z)/18:1(11Z)); TG(14:1(9Z)/16:1(9Z)/18:1(9Z)); TG(14:1(9Z)/16:1(9Z)/20:1(11Z)); TG(14:1(9Z)/16:1(9Z)/20:3(5Z,8Z,11Z)); TG(14:1(9Z)/16:1(9Z)/22:1(13Z)); TG(14:1(9Z)/16:1(9Z)/24:1(15Z)); TG(14:1(9Z)/16:1(9Z)/18:2(9Z,12Z)); TG(14:1(9Z)/16:1(9Z)/18:3(6Z,9Z,12Z)); TG(14:1(9Z)/16:1(9Z)/20:2n6); TG(14:1(9Z)/16:1(9Z)/20:3n6); TG(14:1(9Z)/16:1(9Z)/20:4(5Z,8Z,11Z,14Z)); TG(14:1(9Z)/16:1(9Z)/22:2(13Z,16Z)); TG(14:1(9Z)/16:1(9Z)/22:4(7Z,10Z,13Z,16Z)); TG(14:1(9Z)/16:1(9Z)/22:5(4Z,7Z,10Z,13Z,16Z)); TG(14:1(9Z)/16:1(9Z)/18:3(9Z,12Z,15Z)); TG(14:1(9Z)/16:1(9Z)/18:4(6Z,9Z,12Z,15Z)); TG(14:1(9Z)/16:1(9Z)/20:4(8Z,11Z,14Z,17Z)); TG(14:1(9Z)/16:1(9Z)/20:5(5Z,8Z,11Z,14Z,17Z)); TG(14:1(9Z)/16:1(9Z)/22:5(7Z,10Z,13Z,16Z,19Z)); TG(14:1(9Z)/16:1(9Z)/22:6(4Z,7Z,10Z,13Z,16Z,19Z)); TG(14:1(9Z)/16:1(9Z)/O-18:0); TG(14:1(9Z)/18:1(11Z)/14:1(9Z)); TG(14:1(9Z)/18:1(11Z)/16:1(9Z)); TG(14:1(9Z)/18:1(11Z)/18:1(11Z)); TG(14:1(9Z)/18:1(11Z)/18:1(9Z)); TG(14:1(9Z)/18:1(11Z)/20:1(11Z)); TG(14:1(9Z)/18:1(11Z)/20:3(5Z,8Z,11Z)); TG(14:1(9Z)/18:1(11Z)/22:1(13Z)); TG(14:1(9Z)/18:1(11Z)/24:1(15Z)); TG(14:1(9Z)/18:1(11Z)/18:2(9Z,12Z)); TG(14:1(9Z)/18:1(11Z)/18:3(6Z,9Z,12Z)); TG(14:1(9Z)/18:1(11Z)/20:2n6); TG(14:1(9Z)/18:1(11Z)/20:3n6); TG(14:1(9Z)/18:1(11Z)/20:4(5Z,8Z,11Z,14Z)); TG(14:1(9Z)/18:1(11Z)/22:2(13Z,16Z)); TG(14:1(9Z)/18:1(11Z)/22:4(7Z,10Z,13Z,16Z)); TG(14:1(9Z)/18:1(11Z)/22:5(4Z,7Z,10Z,13Z,16Z)); TG(14:1(9Z)/18:1(11Z)/18:3(9Z,12Z,15Z)); TG(14:1(9Z)/18:1(11Z)/18:4(6Z,9Z,12Z,15Z)); TG(14:1(9Z)/18:1(11Z)/20:4(8Z,11Z,14Z,17Z)); TG(14:1(9Z)/18:1(11Z)/20:5(5Z,8Z,11Z,14Z,17Z)); TG(14:1(9Z)/18:1(11Z)/22:5(7Z,10Z,13Z,16Z,19Z)); TG(14:1(9Z)/18:1(11Z)/22:6(4Z,7Z,10Z,13Z,16Z,19Z)); TG(14:1(9Z)/18:1(11Z)/O-18:0); TG(14:1(9Z)/18:1(9Z)/14:1(9Z)); TG(14:1(9Z)/18:1(9Z)/16:1(9Z)); TG(14:1(9Z)/18:1(9Z)/18:1(11Z)); TG(14:1(9Z)/18:1(9Z)/18:1(9Z)); TG(14:1(9Z)/18:1(9Z)/20:1(11Z)); TG(14:1(9Z)/18:1(9Z)/20:3(5Z,8Z,11Z)); TG(14:1(9Z)/18:1(9Z)/22:1(13Z)); TG(14:1(9Z)/18:1(9Z)/24:1(15Z)); TG(14:1(9Z)/18:1(9Z)/18:2(9Z,12Z)); TG(14:1(9Z)/18:1(9Z)/18:3(6Z,9Z,12Z)); TG(14:1(9Z)/18:1(9Z)/20:2n6); TG(14:1(9Z)/18:1(9Z)/20:3n6); TG(14:1(9Z)/18:1(9Z)/20:4(5Z,8Z,11Z,14Z)); TG(14:1(9Z)/18:1(9Z)/22:2(13Z,16Z)); TG(14:1(9Z)/18:1(9Z)/22:4(7Z,10Z,13Z,16Z)); TG(14:1(9Z)/18:1(9Z)/22:5(4Z,7Z,10Z,13Z,16Z)); TG(14:1(9Z)/18:1(9Z)/18:3(9Z,12Z,15Z)); TG(14:1(9Z)/18:1(9Z)/18:4(6Z,9Z,12Z,15Z)); TG(14:1(9Z)/18:1(9Z)/20:4(8Z,11Z,14Z,17Z)); TG(14:1(9Z)/18:1(9Z)/20:5(5Z,8Z,11Z,14Z,17Z)); TG(14:1(9Z)/18:1(9Z)/22:5(7Z,10Z,13Z,16Z,19Z)); TG(14:1(9Z)/18:1(9Z)/22:6(4Z,7Z,10Z,13Z,16Z,19Z)); TG(14:1(9Z)/18:1(9Z)/O-18:0); TG(14:1(9Z)/20:1(11Z)/14:1(9Z)); TG(14:1(9Z)/20:1(11Z)/16:1(9Z)); TG(14:1(9Z)/20:1(11Z)/18:1(11Z)); TG(14:1(9Z)/20:1(11Z)/18:1(9Z)); TG(14:1(9Z)/20:1(11Z)/20:1(11Z)); TG(14:1(9Z)/20:1(11Z)/20:3(5Z,8Z,11Z)); TG(14:1(9Z)/20:1(11Z)/22:1(13Z)); TG(14:1(9Z)/20:1(11Z)/24:1(15Z)); TG(14:1(9Z)/20:1(11Z)/18:2(9Z,12Z)); TG(14:1(9Z)/20:1(11Z)/18:3(6Z,9Z,12Z)); TG(14:1(9Z)/20:1(11Z)/20:2n6); TG(14:1(9Z)/20:1(11Z)/20:3n6); TG(14:1(9Z)/20:1(11Z)/20:4(5Z,8Z,11Z,14Z)); TG(14:1(9Z)/20:1(11Z)/22:2(13Z,16Z)); TG(14:1(9Z)/20:1(11Z)/22:4(7Z,10Z,13Z,16Z)); TG(14:1(9Z)/20:1(11Z)/22:5(4Z,7Z,10Z,13Z,16Z)); TG(14:1(9Z)/20:1(11Z)/18:3(9Z,12Z,15Z)); TG(14:1(9Z)/20:1(11Z)/18:4(6Z,9Z,12Z,15Z)); TG(14:1(9Z)/20:1(11Z)/20:4(8Z,11Z,14Z,17Z)); TG(14:1(9Z)/20:1(11Z)/20:5(5Z,8Z,11Z,14Z,17Z)); TG(14:1(9Z)/20:1(11Z)/22:5(7Z,10Z,13Z,16Z,19Z)); TG(14:1(9Z)/20:1(11Z)/22:6(4Z,7Z,10Z,13Z,16Z,19Z)); TG(14:1(9Z)/20:1(11Z)/O-18:0); TG(14:1(9Z)/20:3(5Z,8Z,11Z)/14:1(9Z)); TG(14:1(9Z)/20:3(5Z,8Z,11Z)/16:1(9Z)); TG(14:1(9Z)/20:3(5Z,8Z,11Z)/18:1(11Z)); TG(14:1(9Z)/20:3(5Z,8Z,11Z)/18:1(9Z)); TG(14:1(9Z)/20:3(5Z,8Z,11Z)/20:1(11Z)); TG(14:1(9Z)/20:3(5Z,8Z,11Z)/20:3(5Z,8Z,11Z)); TG(14:1(9Z)/20:3(5Z,8Z,11Z)/22:1(13Z)); TG(14:1(9Z)/20:3(5Z,8Z,11Z)/24:1(15Z)); TG(14:1(9Z)/20:3(5Z,8Z,11Z)/18:2(9Z,12Z)); TG(14:1(9Z)/20:3(5Z,8Z,11Z)/18:3(6Z,9Z,12Z)); TG(14:1(9Z)/20:3(5Z,8Z,11Z)/20:2n6); TG(14:1(9Z)/20:3(5Z,8Z,11Z)/20:3n6); TG(14:1(9Z)/20:3(5Z,8Z,11Z)/20:4(5Z,8Z,11Z,14Z)); TG(14:1(9Z)/20:3(5Z,8Z,11Z)/22:2(13Z,16Z)); TG(14:1(9Z)/20:3(5Z,8Z,11Z)/22:4(7Z,10Z,13Z,16Z)); TG(14:1(9Z)/20:3(5Z,8Z,11Z)/22:5(4Z,7Z,10Z,13Z,16Z)); TG(14:1(9Z)/20:3(5Z,8Z,11Z)/18:3(9Z,12Z,15Z)); TG(14:1(9Z)/20:3(5Z,8Z,11Z)/18:4(6Z,9Z,12Z,15Z)); TG(14:1(9Z)/20:3(5Z,8Z,11Z)/20:4(8Z,11Z,14Z,17Z)); TG(14:1(9Z)/20:3(5Z,8Z,11Z)/20:5(5Z,8Z,11Z,14Z,17Z)); TG(14:1(9Z)/20:3(5Z,8Z,11Z)/22:5(7Z,10Z,13Z,16Z,19Z)); TG(14:1(9Z)/20:3(5Z,8Z,11Z)/22:6(4Z,7Z,10Z,13Z,16Z,19Z)); TG(14:1(9Z)/20:3(5Z,8Z,11Z)/O-18:0); TG(14:1(9Z)/22:1(13Z)/14:1(9Z)); TG(14:1(9Z)/22:1(13Z)/16:1(9Z)); TG(14:1(9Z)/22:1(13Z)/18:1(11Z)); TG(14:1(9Z)/22:1(13Z)/18:1(9Z)); TG(14:1(9Z)/22:1(13Z)/20:1(11Z)); TG(14:1(9Z)/22:1(13Z)/20:3(5Z,8Z,11Z)); TG(14:1(9Z)/22:1(13Z)/22:1(13Z)); TG(14:1(9Z)/22:1(13Z)/24:1(15Z)); TG(14:1(9Z)/22:1(13Z)/18:2(9Z,12Z)); TG(14:1(9Z)/22:1(13Z)/18:3(6Z,9Z,12Z)); TG(14:1(9Z)/22:1(13Z)/20:2n6); TG(14:1(9Z)/22:1(13Z)/20:3n6); TG(14:1(9Z)/22:1(13Z)/20:4(5Z,8Z,11Z,14Z)); TG(14:1(9Z)/22:1(13Z)/22:2(13Z,16Z)); TG(14:1(9Z)/22:1(13Z)/22:4(7Z,10Z,13Z,16Z)); TG(14:1(9Z)/22:1(13Z)/22:5(4Z,7Z,10Z,13Z,16Z)); TG(14:1(9Z)/22:1(13Z)/18:3(9Z,12Z,15Z)); TG(14:1(9Z)/22:1(13Z)/18:4(6Z,9Z,12Z,15Z)); TG(14:1(9Z)/22:1(13Z)/20:4(8Z,11Z,14Z,17Z)); TG(14:1(9Z)/22:1(13Z)/20:5(5Z,8Z,11Z,14Z,17Z)); TG(14:1(9Z)/22:1(13Z)/22:5(7Z,10Z,13Z,16Z,19Z)); TG(14:1(9Z)/22:1(13Z)/22:6(4Z,7Z,10Z,13Z,16Z,19Z)); TG(14:1(9Z)/22:1(13Z)/O-18:0); TG(14:1(9Z)/24:1(15Z)/14:1(9Z)); TG(14:1(9Z)/24:1(15Z)/16:1(9Z)); TG(14:1(9Z)/24:1(15Z)/18:1(11Z)); TG(14:1(9Z)/24:1(15Z)/18:1(9Z)); TG(14:1(9Z)/24:1(15Z)/20:1(11Z)); TG(14:1(9Z)/24:1(15Z)/20:3(5Z,8Z,11Z)); TG(14:1(9Z)/24:1(15Z)/22:1(13Z)); TG(14:1(9Z)/24:1(15Z)/24:1(15Z)); TG(14:1(9Z)/24:1(15Z)/18:2(9Z,12Z)); TG(14:1(9Z)/24:1(15Z)/18:3(6Z,9Z,12Z)); TG(14:1(9Z)/24:1(15Z)/20:2n6); TG(14:1(9Z)/24:1(15Z)/20:3n6); TG(14:1(9Z)/24:1(15Z)/20:4(5Z,8Z,11Z,14Z)); TG(14:1(9Z)/24:1(15Z)/22:2(13Z,16Z)); TG(14:1(9Z)/24:1(15Z)/22:4(7Z,10Z,13Z,16Z)); TG(14:1(9Z)/24:1(15Z)/22:5(4Z,7Z,10Z,13Z,16Z)); TG(14:1(9Z)/24:1(15Z)/18:3(9Z,12Z,15Z)); TG(14:1(9Z)/24:1(15Z)/18:4(6Z,9Z,12Z,15Z)); TG(14:1(9Z)/24:1(15Z)/20:4(8Z,11Z,14Z,17Z)); TG(14:1(9Z)/24:1(15Z)/20:5(5Z,8Z,11Z,14Z,17Z)); TG(14:1(9Z)/24:1(15Z)/22:5(7Z,10Z,13Z,16Z,19Z)); TG(14:1(9Z)/24:1(15Z)/22:6(4Z,7Z,10Z,13Z,16Z,19Z)); TG(14:1(9Z)/24:1(15Z)/O-18:0); TG(14:1(9Z)/18:2(9Z,12Z)/14:1(9Z)); TG(14:1(9Z)/18:2(9Z,12Z)/16:1(9Z)); TG(14:1(9Z)/18:2(9Z,12Z)/18:1(11Z)); TG(14:1(9Z)/18:2(9Z,12Z)/18:1(9Z)); TG(14:1(9Z)/18:2(9Z,12Z)/20:1(11Z)); TG(14:1(9Z)/18:2(9Z,12Z)/20:3(5Z,8Z,11Z)); TG(14:1(9Z)/18:2(9Z,12Z)/22:1(13Z)); TG(14:1(9Z)/18:2(9Z,12Z)/24:1(15Z)); TG(14:1(9Z)/18:2(9Z,12Z)/18:2(9Z,12Z)); TG(14:1(9Z)/18:2(9Z,12Z)/18:3(6Z,9Z,12Z)); TG(14:1(9Z)/18:2(9Z,12Z)/20:2n6); TG(14:1(9Z)/18:2(9Z,12Z)/20:3n6); TG(14:1(9Z)/18:2(9Z,12Z)/20:4(5Z,8Z,11Z,14Z)); TG(14:1(9Z)/18:2(9Z,12Z)/22:2(13Z,16Z)); TG(14:1(9Z)/18:2(9Z,12Z)/22:4(7Z,10Z,13Z,16Z)); TG(14:1(9Z)/18:2(9Z,12Z)/22:5(4Z,7Z,10Z,13Z,16Z)); TG(14:1(9Z)/18:2(9Z,12Z)/18:3(9Z,12Z,15Z)); TG(14:1(9Z)/18:2(9Z,12Z)/18:4(6Z,9Z,12Z,15Z)); TG(14:1(9Z)/18:2(9Z,12Z)/20:4(8Z,11Z,14Z,17Z)); TG(14:1(9Z)/18:2(9Z,12Z)/20:5(5Z,8Z,11Z,14Z,17Z)); TG(14:1(9Z)/18:2(9Z,12Z)/22:5(7Z,10Z,13Z,16Z,19Z)); TG(14:1(9Z)/18:2(9Z,12Z)/22:6(4Z,7Z,10Z,13Z,16Z,19Z)); TG(14:1(9Z)/18:2(9Z,12Z)/O-18:0); TG(14:1(9Z)/18:3(6Z,9Z,12Z)/14:1(9Z)); TG(14:1(9Z)/18:3(6Z,9Z,12Z)/16:1(9Z)); TG(14:1(9Z)/18:3(6Z,9Z,12Z)/18:1(11Z)); TG(14:1(9Z)/18:3(6Z,9Z,12Z)/18:1(9Z)); TG(14:1(9Z)/18:3(6Z,9Z,12Z)/20:1(11Z)); TG(14:1(9Z)/18:3(6Z,9Z,12Z)/20:3(5Z,8Z,11Z)); TG(14:1(9Z)/18:3(6Z,9Z,12Z)/22:1(13Z)); TG(14:1(9Z)/18:3(6Z,9Z,12Z)/24:1(15Z)); TG(14:1(9Z)/18:3(6Z,9Z,12Z)/18:2(9Z,12Z)); TG(14:1(9Z)/18:3(6Z,9Z,12Z)/18:3(6Z,9Z,12Z)); TG(14:1(9Z)/18:3(6Z,9Z,12Z)/20:2n6); TG(14:1(9Z)/18:3(6Z,9Z,12Z)/20:3n6); TG(14:1(9Z)/18:3(6Z,9Z,12Z)/20:4(5Z,8Z,11Z,14Z)); TG(14:1(9Z)/18:3(6Z,9Z,12Z)/22:2(13Z,16Z)); TG(14:1(9Z)/18:3(6Z,9Z,12Z)/22:4(7Z,10Z,13Z,16Z)); TG(14:1(9Z)/18:3(6Z,9Z,12Z)/22:5(4Z,7Z,10Z,13Z,16Z)); TG(14:1(9Z)/18:3(6Z,9Z,12Z)/18:3(9Z,12Z,15Z)); TG(14:1(9Z)/18:3(6Z,9Z,12Z)/18:4(6Z,9Z,12Z,15Z)); TG(14:1(9Z)/18:3(6Z,9Z,12Z)/20:4(8Z,11Z,14Z,17Z)); TG(14:1(9Z)/18:3(6Z,9Z,12Z)/20:5(5Z,8Z,11Z,14Z,17Z)); TG(14:1(9Z)/18:3(6Z,9Z,12Z)/22:5(7Z,10Z,13Z,16Z,19Z)); TG(14:1(9Z)/18:3(6Z,9Z,12Z)/22:6(4Z,7Z,10Z,13Z,16Z,19Z)); TG(14:1(9Z)/18:3(6Z,9Z,12Z)/O-18:0); TG(14:1(9Z)/20:2n6/14:1(9Z)); TG(14:1(9Z)/20:2n6/16:1(9Z)); TG(14:1(9Z)/20:2n6/18:1(11Z)); TG(14:1(9Z)/20:2n6/18:1(9Z)); TG(14:1(9Z)/20:2n6/20:1(11Z)); TG(14:1(9Z)/20:2n6/20:3(5Z,8Z,11Z)); TG(14:1(9Z)/20:2n6/22:1(13Z)); TG(14:1(9Z)/20:2n6/24:1(15Z)); TG(14:1(9Z)/20:2n6/18:2(9Z,12Z)); TG(14:1(9Z)/20:2n6/18:3(6Z,9Z,12Z)); TG(14:1(9Z)/20:2n6/20:2n6); TG(14:1(9Z)/20:2n6/20:3n6); TG(14:1(9Z)/20:2n6/20:4(5Z,8Z,11Z,14Z)); TG(14:1(9Z)/20:2n6/22:2(13Z,16Z)); TG(14:1(9Z)/20:2n6/22:4(7Z,10Z,13Z,16Z)); TG(14:1(9Z)/20:2n6/22:5(4Z,7Z,10Z,13Z,16Z)); TG(14:1(9Z)/20:2n6/18:3(9Z,12Z,15Z)); TG(14:1(9Z)/20:2n6/18:4(6Z,9Z,12Z,15Z)); TG(14:1(9Z)/20:2n6/20:4(8Z,11Z,14Z,17Z)); TG(14:1(9Z)/20:2n6/20:5(5Z,8Z,11Z,14Z,17Z)); TG(14:1(9Z)/20:2n6/22:5(7Z,10Z,13Z,16Z,19Z)); TG(14:1(9Z)/20:2n6/22:6(4Z,7Z,10Z,13Z,16Z,19Z)); TG(14:1(9Z)/20:2n6/O-18:0); TG(14:1(9Z)/20:3n6/14:1(9Z)); TG(14:1(9Z)/20:3n6/16:1(9Z)); TG(14:1(9Z)/20:3n6/18:1(11Z)); TG(14:1(9Z)/20:3n6/18:1(9Z)); TG(14:1(9Z)/20:3n6/20:1(11Z)); TG(14:1(9Z)/20:3n6/20:3(5Z,8Z,11Z)); TG(14:1(9Z)/20:3n6/22:1(13Z)); TG(14:1(9Z)/20:3n6/24:1(15Z)); TG(14:1(9Z)/20:3n6/18:2(9Z,12Z)); TG(14:1(9Z)/20:3n6/18:3(6Z,9Z,12Z)); TG(14:1(9Z)/20:3n6/20:2n6); TG(14:1(9Z)/20:3n6/20:3n6); TG(14:1(9Z)/20:3n6/20:4(5Z,8Z,11Z,14Z)); TG(14:1(9Z)/20:3n6/22:2(13Z,16Z)); TG(14:1(9Z)/20:3n6/22:4(7Z,10Z,13Z,16Z)); TG(14:1(9Z)/20:3n6/22:5(4Z,7Z,10Z,13Z,16Z)); TG(14:1(9Z)/20:3n6/18:3(9Z,12Z,15Z)); TG(14:1(9Z)/20:3n6/18:4(6Z,9Z,12Z,15Z)); TG(14:1(9Z)/20:3n6/20:4(8Z,11Z,14Z,17Z)); TG(14:1(9Z)/20:3n6/20:5(5Z,8Z,11Z,14Z,17Z)); TG(14:1(9Z)/20:3n6/22:5(7Z,10Z,13Z,16Z,19Z)); TG(14:1(9Z)/20:3n6/22:6(4Z,7Z,10Z,13Z,16Z,19Z)); TG(14:1(9Z)/20:3n6/O-18:0); TG(14:1(9Z)/20:4(5Z,8Z,11Z,14Z)/14:1(9Z)); TG(14:1(9Z)/20:4(5Z,8Z,11Z,14Z)/16:1(9Z)); TG(14:1(9Z)/20:4(5Z,8Z,11Z,14Z)/18:1(11Z)); TG(14:1(9Z)/20:4(5Z,8Z,11Z,14Z)/18:1(9Z)); TG(14:1(9Z)/20:4(5Z,8Z,11Z,14Z)/20:1(11Z)); TG(14:1(9Z)/20:4(5Z,8Z,11Z,14Z)/20:3(5Z,8Z,11Z)); TG(14:1(9Z)/20:4(5Z,8Z,11Z,14Z)/22:1(13Z)); TG(14:1(9Z)/20:4(5Z,8Z,11Z,14Z)/24:1(15Z)); TG(14:1(9Z)/20:4(5Z,8Z,11Z,14Z)/18:2(9Z,12Z)); TG(14:1(9Z)/20:4(5Z,8Z,11Z,14Z)/18:3(6Z,9Z,12Z)); TG(14:1(9Z)/20:4(5Z,8Z,11Z,14Z)/20:2n6); TG(14:1(9Z)/20:4(5Z,8Z,11Z,14Z)/20:3n6); TG(14:1(9Z)/20:4(5Z,8Z,11Z,14Z)/20:4(5Z,8Z,11Z,14Z)); TG(14:1(9Z)/20:4(5Z,8Z,11Z,14Z)/22:2(13Z,16Z)); TG(14:1(9Z)/20:4(5Z,8Z,11Z,14Z)/22:4(7Z,10Z,13Z,16Z)); TG(14:1(9Z)/20:4(5Z,8Z,11Z,14Z)/22:5(4Z,7Z,10Z,13Z,16Z)); TG(14:1(9Z)/20:4(5Z,8Z,11Z,14Z)/18:3(9Z,12Z,15Z)); TG(14:1(9Z)/20:4(5Z,8Z,11Z,14Z)/18:4(6Z,9Z,12Z,15Z)); TG(14:1(9Z)/20:4(5Z,8Z,11Z,14Z)/20:4(8Z,11Z,14Z,17Z)); TG(14:1(9Z)/20:4(5Z,8Z,11Z,14Z)/20:5(5Z,8Z,11Z,14Z,17Z)); TG(14:1(9Z)/20:4(5Z,8Z,11Z,14Z)/22:5(7Z,10Z,13Z,16Z,19Z)); TG(14:1(9Z)/20:4(5Z,8Z,11Z,14Z)/22:6(4Z,7Z,10Z,13Z,16Z,19Z)); TG(14:1(9Z)/20:4(5Z,8Z,11Z,14Z)/O-18:0); TG(14:1(9Z)/22:2(13Z,16Z)/14:1(9Z)); TG(14:1(9Z)/22:2(13Z,16Z)/16:1(9Z)); TG(14:1(9Z)/22:2(13Z,16Z)/18:1(11Z)); TG(14:1(9Z)/22:2(13Z,16Z)/18:1(9Z)); TG(14:1(9Z)/22:2(13Z,16Z)/20:1(11Z)); TG(14:1(9Z)/22:2(13Z,16Z)/20:3(5Z,8Z,11Z)); TG(14:1(9Z)/22:2(13Z,16Z)/22:1(13Z)); TG(14:1(9Z)/22:2(13Z,16Z)/24:1(15Z)); TG(14:1(9Z)/22:2(13Z,16Z)/18:2(9Z,12Z)); TG(14:1(9Z)/22:2(13Z,16Z)/18:3(6Z,9Z,12Z)); TG(14:1(9Z)/22:2(13Z,16Z)/20:2n6); TG(14:1(9Z)/22:2(13Z,16Z)/20:3n6); TG(14:1(9Z)/22:2(13Z,16Z)/20:4(5Z,8Z,11Z,14Z)); TG(14:1(9Z)/22:2(13Z,16Z)/22:2(13Z,16Z)); TG(14:1(9Z)/22:2(13Z,16Z)/22:4(7Z,10Z,13Z,16Z)); TG(14:1(9Z)/22:2(13Z,16Z)/22:5(4Z,7Z,10Z,13Z,16Z)); TG(14:1(9Z)/22:2(13Z,16Z)/18:3(9Z,12Z,15Z)); TG(14:1(9Z)/22:2(13Z,16Z)/18:4(6Z,9Z,12Z,15Z)); TG(14:1(9Z)/22:2(13Z,16Z)/20:4(8Z,11Z,14Z,17Z)); TG(14:1(9Z)/22:2(13Z,16Z)/20:5(5Z,8Z,11Z,14Z,17Z)); TG(14:1(9Z)/22:2(13Z,16Z)/22:5(7Z,10Z,13Z,16Z,19Z)); TG(14:1(9Z)/22:2(13Z,16Z)/22:6(4Z,7Z,10Z,13Z,16Z,19Z)); TG(14:1(9Z)/22:2(13Z,16Z)/O-18:0); TG(14:1(9Z)/22:4(7Z,10Z,13Z,16Z)/14:1(9Z)); TG(14:1(9Z)/22:4(7Z,10Z,13Z,16Z)/16:1(9Z)); TG(14:1(9Z)/22:4(7Z,10Z,13Z,16Z)/18:1(11Z)); TG(14:1(9Z)/22:4(7Z,10Z,13Z,16Z)/18:1(9Z)); TG(14:1(9Z)/22:4(7Z,10Z,13Z,16Z)/20:1(11Z)); TG(14:1(9Z)/22:4(7Z,10Z,13Z,16Z)/20:3(5Z,8Z,11Z)); TG(14:1(9Z)/22:4(7Z,10Z,13Z,16Z)/22:1(13Z)); TG(14:1(9Z)/22:4(7Z,10Z,13Z,16Z)/24:1(15Z)); TG(14:1(9Z)/22:4(7Z,10Z,13Z,16Z)/18:2(9Z,12Z)); TG(14:1(9Z)/22:4(7Z,10Z,13Z,16Z)/18:3(6Z,9Z,12Z)); TG(14:1(9Z)/22:4(7Z,10Z,13Z,16Z)/20:2n6); TG(14:1(9Z)/22:4(7Z,10Z,13Z,16Z)/20:3n6); TG(14:1(9Z)/22:4(7Z,10Z,13Z,16Z)/20:4(5Z,8Z,11Z,14Z)); TG(14:1(9Z)/22:4(7Z,10Z,13Z,16Z)/22:2(13Z,16Z)); TG(14:1(9Z)/22:4(7Z,10Z,13Z,16Z)/22:4(7Z,10Z,13Z,16Z)); TG(14:1(9Z)/22:4(7Z,10Z,13Z,16Z)/22:5(4Z,7Z,10Z,13Z,16Z)); TG(14:1(9Z)/22:4(7Z,10Z,13Z,16Z)/18:3(9Z,12Z,15Z)); TG(14:1(9Z)/22:4(7Z,10Z,13Z,16Z)/18:4(6Z,9Z,12Z,15Z)); TG(14:1(9Z)/22:4(7Z,10Z,13Z,16Z)/20:4(8Z,11Z,14Z,17Z)); TG(14:1(9Z)/22:4(7Z,10Z,13Z,16Z)/20:5(5Z,8Z,11Z,14Z,17Z)); TG(14:1(9Z)/22:4(7Z,10Z,13Z,16Z)/22:5(7Z,10Z,13Z,16Z,19Z)); TG(14:1(9Z)/22:4(7Z,10Z,13Z,16Z)/22:6(4Z,7Z,10Z,13Z,16Z,19Z)); TG(14:1(9Z)/22:4(7Z,10Z,13Z,16Z)/O-18:0); TG(14:1(9Z)/22:5(4Z,7Z,10Z,13Z,16Z)/14:1(9Z)); TG(14:1(9Z)/22:5(4Z,7Z,10Z,13Z,16Z)/16:1(9Z)); TG(14:1(9Z)/22:5(4Z,7Z,10Z,13Z,16Z)/18:1(11Z)); TG(14:1(9Z)/22:5(4Z,7Z,10Z,13Z,16Z)/18:1(9Z)); TG(14:1(9Z)/22:5(4Z,7Z,10Z,13Z,16Z)/20:1(11Z)); TG(14:1(9Z)/22:5(4Z,7Z,10Z,13Z,16Z)/20:3(5Z,8Z,11Z)); TG(14:1(9Z)/22:5(4Z,7Z,10Z,13Z,16Z)/22:1(13Z)); TG(14:1(9Z)/22:5(4Z,7Z,10Z,13Z,16Z)/24:1(15Z)); TG(14:1(9Z)/22:5(4Z,7Z,10Z,13Z,16Z)/18:2(9Z,12Z)); TG(14:1(9Z)/22:5(4Z,7Z,10Z,13Z,16Z)/18:3(6Z,9Z,12Z)); TG(14:1(9Z)/22:5(4Z,7Z,10Z,13Z,16Z)/20:2n6); TG(14:1(9Z)/22:5(4Z,7Z,10Z,13Z,16Z)/20:3n6); TG(14:1(9Z)/22:5(4Z,7Z,10Z,13Z,16Z)/20:4(5Z,8Z,11Z,14Z)); TG(14:1(9Z)/22:5(4Z,7Z,10Z,13Z,16Z)/22:2(13Z,16Z)); TG(14:1(9Z)/22:5(4Z,7Z,10Z,13Z,16Z)/22:4(7Z,10Z,13Z,16Z)); TG(14:1(9Z)/22:5(4Z,7Z,10Z,13Z,16Z)/22:5(4Z,7Z,10Z,13Z,16Z)); TG(14:1(9Z)/22:5(4Z,7Z,10Z,13Z,16Z)/18:3(9Z,12Z,15Z)); TG(14:1(9Z)/22:5(4Z,7Z,10Z,13Z,16Z)/18:4(6Z,9Z,12Z,15Z)); TG(14:1(9Z)/22:5(4Z,7Z,10Z,13Z,16Z)/20:4(8Z,11Z,14Z,17Z)); TG(14:1(9Z)/22:5(4Z,7Z,10Z,13Z,16Z)/20:5(5Z,8Z,11Z,14Z,17Z)); TG(14:1(9Z)/22:5(4Z,7Z,10Z,13Z,16Z)/22:5(7Z,10Z,13Z,16Z,19Z)); TG(14:1(9Z)/22:5(4Z,7Z,10Z,13Z,16Z)/22:6(4Z,7Z,10Z,13Z,16Z,19Z)); TG(14:1(9Z)/22:5(4Z,7Z,10Z,13Z,16Z)/O-18:0); TG(14:1(9Z)/18:3(9Z,12Z,15Z)/14:1(9Z)); TG(14:1(9Z)/18:3(9Z,12Z,15Z)/16:1(9Z)); TG(14:1(9Z)/18:3(9Z,12Z,15Z)/18:1(11Z)); TG(14:1(9Z)/18:3(9Z,12Z,15Z)/18:1(9Z)); TG(14:1(9Z)/18:3(9Z,12Z,15Z)/20:1(11Z)); TG(14:1(9Z)/18:3(9Z,12Z,15Z)/20:3(5Z,8Z,11Z)); TG(14:1(9Z)/18:3(9Z,12Z,15Z)/22:1(13Z)); TG(14:1(9Z)/18:3(9Z,12Z,15Z)/24:1(15Z)); TG(14:1(9Z)/18:3(9Z,12Z,15Z)/18:2(9Z,12Z)); TG(14:1(9Z)/18:3(9Z,12Z,15Z)/18:3(6Z,9Z,12Z)); TG(14:1(9Z)/18:3(9Z,12Z,15Z)/20:2n6); TG(14:1(9Z)/18:3(9Z,12Z,15Z)/20:3n6); TG(14:1(9Z)/18:3(9Z,12Z,15Z)/20:4(5Z,8Z,11Z,14Z)); TG(14:1(9Z)/18:3(9Z,12Z,15Z)/22:2(13Z,16Z)); TG(14:1(9Z)/18:3(9Z,12Z,15Z)/22:4(7Z,10Z,13Z,16Z)); TG(14:1(9Z)/18:3(9Z,12Z,15Z)/22:5(4Z,7Z,10Z,13Z,16Z)); TG(14:1(9Z)/18:3(9Z,12Z,15Z)/18:3(9Z,12Z,15Z)); TG(14:1(9Z)/18:3(9Z,12Z,15Z)/18:4(6Z,9Z,12Z,15Z)); TG(14:1(9Z)/18:3(9Z,12Z,15Z)/20:4(8Z,11Z,14Z,17Z)); TG(14:1(9Z)/18:3(9Z,12Z,15Z)/20:5(5Z,8Z,11Z,14Z,17Z)); TG(14:1(9Z)/18:3(9Z,12Z,15Z)/22:5(7Z,10Z,13Z,16Z,19Z)); TG(14:1(9Z)/18:3(9Z,12Z,15Z)/22:6(4Z,7Z,10Z,13Z,16Z,19Z)); TG(14:1(9Z)/18:3(9Z,12Z,15Z)/O-18:0); TG(14:1(9Z)/18:4(6Z,9Z,12Z,15Z)/14:1(9Z)); TG(14:1(9Z)/18:4(6Z,9Z,12Z,15Z)/16:1(9Z)); TG(14:1(9Z)/18:4(6Z,9Z,12Z,15Z)/18:1(11Z)); TG(14:1(9Z)/18:4(6Z,9Z,12Z,15Z)/18:1(9Z)); TG(14:1(9Z)/18:4(6Z,9Z,12Z,15Z)/20:1(11Z)); TG(14:1(9Z)/18:4(6Z,9Z,12Z,15Z)/20:3(5Z,8Z,11Z)); TG(14:1(9Z)/18:4(6Z,9Z,12Z,15Z)/22:1(13Z)); TG(14:1(9Z)/18:4(6Z,9Z,12Z,15Z)/24:1(15Z)); TG(14:1(9Z)/18:4(6Z,9Z,12Z,15Z)/18:2(9Z,12Z)); TG(14:1(9Z)/18:4(6Z,9Z,12Z,15Z)/18:3(6Z,9Z,12Z)); TG(14:1(9Z)/18:4(6Z,9Z,12Z,15Z)/20:2n6); TG(14:1(9Z)/18:4(6Z,9Z,12Z,15Z)/20:3n6); TG(14:1(9Z)/18:4(6Z,9Z,12Z,15Z)/20:4(5Z,8Z,11Z,14Z)); TG(14:1(9Z)/18:4(6Z,9Z,12Z,15Z)/22:2(13Z,16Z)); TG(14:1(9Z)/18:4(6Z,9Z,12Z,15Z)/22:4(7Z,10Z,13Z,16Z)); TG(14:1(9Z)/18:4(6Z,9Z,12Z,15Z)/22:5(4Z,7Z,10Z,13Z,16Z)); TG(14:1(9Z)/18:4(6Z,9Z,12Z,15Z)/18:3(9Z,12Z,15Z)); TG(14:1(9Z)/18:4(6Z,9Z,12Z,15Z)/18:4(6Z,9Z,12Z,15Z)); TG(14:1(9Z)/18:4(6Z,9Z,12Z,15Z)/20:4(8Z,11Z,14Z,17Z)); TG(14:1(9Z)/18:4(6Z,9Z,12Z,15Z)/20:5(5Z,8Z,11Z,14Z,17Z)); TG(14:1(9Z)/18:4(6Z,9Z,12Z,15Z)/22:5(7Z,10Z,13Z,16Z,19Z)); TG(14:1(9Z)/18:4(6Z,9Z,12Z,15Z)/22:6(4Z,7Z,10Z,13Z,16Z,19Z)); TG(14:1(9Z)/18:4(6Z,9Z,12Z,15Z)/O-18:0); TG(14:1(9Z)/20:4(8Z,11Z,14Z,17Z)/14:1(9Z)); TG(14:1(9Z)/20:4(8Z,11Z,14Z,17Z)/16:1(9Z)); TG(14:1(9Z)/20:4(8Z,11Z,14Z,17Z)/18:1(11Z)); TG(14:1(9Z)/20:4(8Z,11Z,14Z,17Z)/18:1(9Z)); TG(14:1(9Z)/20:4(8Z,11Z,14Z,17Z)/20:1(11Z)); TG(14:1(9Z)/20:4(8Z,11Z,14Z,17Z)/20:3(5Z,8Z,11Z)); TG(14:1(9Z)/20:4(8Z,11Z,14Z,17Z)/22:1(13Z)); TG(14:1(9Z)/20:4(8Z,11Z,14Z,17Z)/24:1(15Z)); TG(14:1(9Z)/20:4(8Z,11Z,14Z,17Z)/18:2(9Z,12Z)); TG(14:1(9Z)/20:4(8Z,11Z,14Z,17Z)/18:3(6Z,9Z,12Z)); TG(14:1(9Z)/20:4(8Z,11Z,14Z,17Z)/20:2n6); TG(14:1(9Z)/20:4(8Z,11Z,14Z,17Z)/20:3n6); TG(14:1(9Z)/20:4(8Z,11Z,14Z,17Z)/20:4(5Z,8Z,11Z,14Z)); TG(14:1(9Z)/20:4(8Z,11Z,14Z,17Z)/22:2(13Z,16Z)); TG(14:1(9Z)/20:4(8Z,11Z,14Z,17Z)/22:4(7Z,10Z,13Z,16Z)); TG(14:1(9Z)/20:4(8Z,11Z,14Z,17Z)/22:5(4Z,7Z,10Z,13Z,16Z)); TG(14:1(9Z)/20:4(8Z,11Z,14Z,17Z)/18:3(9Z,12Z,15Z)); TG(14:1(9Z)/20:4(8Z,11Z,14Z,17Z)/18:4(6Z,9Z,12Z,15Z)); TG(14:1(9Z)/20:4(8Z,11Z,14Z,17Z)/20:4(8Z,11Z,14Z,17Z)); TG(14:1(9Z)/20:4(8Z,11Z,14Z,17Z)/20:5(5Z,8Z,11Z,14Z,17Z)); TG(14:1(9Z)/20:4(8Z,11Z,14Z,17Z)/22:5(7Z,10Z,13Z,16Z,19Z)); TG(14:1(9Z)/20:4(8Z,11Z,14Z,17Z)/22:6(4Z,7Z,10Z,13Z,16Z,19Z)); TG(14:1(9Z)/20:4(8Z,11Z,14Z,17Z)/O-18:0); TG(14:1(9Z)/20:5(5Z,8Z,11Z,14Z,17Z)/14:1(9Z)); TG(14:1(9Z)/20:5(5Z,8Z,11Z,14Z,17Z)/16:1(9Z)); TG(14:1(9Z)/20:5(5Z,8Z,11Z,14Z,17Z)/18:1(11Z)); TG(14:1(9Z)/20:5(5Z,8Z,11Z,14Z,17Z)/18:1(9Z)); TG(14:1(9Z)/20:5(5Z,8Z,11Z,14Z,17Z)/20:1(11Z)); TG(14:1(9Z)/20:5(5Z,8Z,11Z,14Z,17Z)/20:3(5Z,8Z,11Z)); TG(14:1(9Z)/20:5(5Z,8Z,11Z,14Z,17Z)/22:1(13Z)); TG(14:1(9Z)/20:5(5Z,8Z,11Z,14Z,17Z)/24:1(15Z)); TG(14:1(9Z)/20:5(5Z,8Z,11Z,14Z,17Z)/18:2(9Z,12Z)); TG(14:1(9Z)/20:5(5Z,8Z,11Z,14Z,17Z)/18:3(6Z,9Z,12Z)); TG(14:1(9Z)/20:5(5Z,8Z,11Z,14Z,17Z)/20:2n6); TG(14:1(9Z)/20:5(5Z,8Z,11Z,14Z,17Z)/20:3n6); TG(14:1(9Z)/20:5(5Z,8Z,11Z,14Z,17Z)/20:4(5Z,8Z,11Z,14Z)); TG(14:1(9Z)/20:5(5Z,8Z,11Z,14Z,17Z)/22:2(13Z,16Z)); TG(14:1(9Z)/20:5(5Z,8Z,11Z,14Z,17Z)/22:4(7Z,10Z,13Z,16Z)); TG(14:1(9Z)/20:5(5Z,8Z,11Z,14Z,17Z)/22:5(4Z,7Z,10Z,13Z,16Z)); TG(14:1(9Z)/20:5(5Z,8Z,11Z,14Z,17Z)/18:3(9Z,12Z,15Z)); TG(14:1(9Z)/20:5(5Z,8Z,11Z,14Z,17Z)/18:4(6Z,9Z,12Z,15Z)); TG(14:1(9Z)/20:5(5Z,8Z,11Z,14Z,17Z)/20:4(8Z,11Z,14Z,17Z)); TG(14:1(9Z)/20:5(5Z,8Z,11Z,14Z,17Z)/20:5(5Z,8Z,11Z,14Z,17Z)); TG(14:1(9Z)/20:5(5Z,8Z,11Z,14Z,17Z)/22:5(7Z,10Z,13Z,16Z,19Z)); TG(14:1(9Z)/20:5(5Z,8Z,11Z,14Z,17Z)/22:6(4Z,7Z,10Z,13Z,16Z,19Z)); TG(14:1(9Z)/20:5(5Z,8Z,11Z,14Z,17Z)/O-18:0); TG(14:1(9Z)/22:5(7Z,10Z,13Z,16Z,19Z)/14:1(9Z)); TG(14:1(9Z)/22:5(7Z,10Z,13Z,16Z,19Z)/16:1(9Z)); TG(14:1(9Z)/22:5(7Z,10Z,13Z,16Z,19Z)/18:1(11Z)); TG(14:1(9Z)/22:5(7Z,10Z,13Z,16Z,19Z)/18:1(9Z))